tarmod4 (hongzhonglu/AlphaGEM): Glycerolipid metabolism (part 2 of 3)
Organism: Saccharomyces cerevisiae S288C
351 reactions and 42 genes.

- diglyceride (1-16:0, 2-18:1) + phosphatidylcholine (1-16:0, 2-16:1) ⇌ triglyceride (1-16:0, 2-18:1, 3-16:1) + 1-acylglycerophosphocholine (16:0) in the erm. PC (1-16:0, 2-16:1) diacylglycerol (1-16:0, 2-18:1) acyltransferase, ER membrane (EC 2.3.1.158), encoded by O94680. PMID 22345606.
- diglyceride (1-16:0, 2-18:1) + phosphatidylcholine (1-16:1, 2-16:1) ⇌ triglyceride (1-16:0, 2-18:1, 3-16:1) + 1-acylglycerophosphocholine (16:1) in the erm. PC (1-16:1, 2-16:1) diacylglycerol (1-16:0, 2-18:1) acyltransferase, ER membrane (EC 2.3.1.158), encoded by O94680. PMID 22345606.
- diglyceride (1-16:0, 2-18:1) + phosphatidylcholine (1-18:1, 2-16:1) ⇌ triglyceride (1-16:0, 2-18:1, 3-16:1) + 1-acylglycerophosphocholine (18:1) in the erm. PC (1-18:1, 2-16:1) diacylglycerol (1-16:0, 2-18:1) acyltransferase, ER membrane (EC 2.3.1.158), encoded by O94680. PMID 22345606.
- diglyceride (1-16:0, 2-18:1) + phosphatidylcholine (1-18:1, 2-18:1) ⇌ triglyceride (1-16:0, 2-18:1, 3-18:1) + 1-acylglycerophosphocholine (18:1) in the erm. PC (1-18:1, 2-18:1) diacylglycerol (1-16:0, 2-18:1) acyltransferase, ER membrane (EC 2.3.1.158), encoded by O94680. PMID 22345606.
- diglyceride (1-16:0, 2-18:1) + phosphatidylethanolamine (1-16:0, 2-18:1) ⇌ triglyceride (1-16:0, 2-18:1, 3-18:1) + 1-acylglycerophosphoethanolamine (16:0) in the erm. PE (1-16:0, 2-18:1) diacylglycerol (1-16:0, 2-18:1) acyltransferase, ER membrane (EC 2.3.1.158), encoded by O94680. PMID 22345606.
- diglyceride (1-16:0, 2-18:1) + phosphatidylethanolamine (1-16:1, 2-18:1) ⇌ triglyceride (1-16:0, 2-18:1, 3-18:1) + 1-acylglycerophosphoethanolamine (16:1) in the erm. PE (1-16:1, 2-18:1) diacylglycerol (1-16:0, 2-18:1) acyltransferase, ER membrane (EC 2.3.1.158), encoded by O94680. PMID 22345606.
- diglyceride (1-16:0, 2-18:1) + phosphatidylethanolamine (1-18:0, 2-18:1) ⇌ triglyceride (1-16:0, 2-18:1, 3-18:1) + 1-acylglycerophosphoethanolamine (18:0) in the erm. PE (1-18:0, 2-18:1) diacylglycerol (1-16:0, 2-18:1) acyltransferase, ER membrane (EC 2.3.1.158), encoded by O94680. PMID 22345606.
- diglyceride (1-16:0, 2-18:1) + phosphatidylethanolamine (1-18:1, 2-18:1) ⇌ triglyceride (1-16:0, 2-18:1, 3-18:1) + 1-acylglycerophosphoethanolamine (18:1) in the erm. PE (1-18:1, 2-18:1) diacylglycerol (1-16:0, 2-18:1) acyltransferase, ER membrane (EC 2.3.1.158), encoded by O94680. PMID 22345606.
- diglyceride (1-16:0, 2-18:1) + phosphatidylcholine (1-16:0, 2-18:1) ⇌ triglyceride (1-16:0, 2-18:1, 3-18:1) + 1-acylglycerophosphocholine (16:0) in the erm. PC (1-16:0, 2-18:1) diacylglycerol (1-16:0, 2-18:1) acyltransferase, ER membrane (EC 2.3.1.158), encoded by O94680. PMID 22345606.
- diglyceride (1-16:0, 2-18:1) + phosphatidylcholine (1-16:1, 2-18:1) ⇌ triglyceride (1-16:0, 2-18:1, 3-18:1) + 1-acylglycerophosphocholine (16:1) in the erm. PC (1-16:1, 2-18:1) diacylglycerol (1-16:0, 2-18:1) acyltransferase, ER membrane (EC 2.3.1.158), encoded by O94680. PMID 22345606.
- diglyceride (1-16:0, 2-18:1) + phosphatidylcholine (1-18:0, 2-18:1) ⇌ triglyceride (1-16:0, 2-18:1, 3-18:1) + 1-acylglycerophosphocholine (18:0) in the erm. PC (1-18:0, 2-18:1) diacylglycerol (1-16:0, 2-18:1) acyltransferase, ER membrane (EC 2.3.1.158), encoded by O94680. PMID 22345606.
- diglyceride (1-16:1, 2-18:1) + phosphatidylcholine (1-18:0, 2-16:1) ⇌ triglyceride (1-16:1, 2-18:1, 3-16:1) + 1-acylglycerophosphocholine (18:0) in the erm. PC (1-18:0, 2-16:1) diacylglycerol (1-16:1, 2-18:1) acyltransferase, ER membrane (EC 2.3.1.158), encoded by O94680. PMID 22345606.
- diglyceride (1-16:1, 2-18:1) + phosphatidylethanolamine (1-16:0, 2-16:1) ⇌ triglyceride (1-16:1, 2-18:1, 3-16:1) + 1-acylglycerophosphoethanolamine (16:0) in the erm. PE (1-16:0, 2-16:1) diacylglycerol (1-16:1, 2-18:1) acyltransferase, ER membrane (EC 2.3.1.158), encoded by O94680. PMID 22345606.
- diglyceride (1-16:1, 2-18:1) + phosphatidylethanolamine (1-16:1, 2-16:1) ⇌ triglyceride (1-16:1, 2-18:1, 3-16:1) + 1-acylglycerophosphoethanolamine (16:1) in the erm. PE (1-16:1, 2-16:1) diacylglycerol (1-16:1, 2-18:1) acyltransferase, ER membrane (EC 2.3.1.158), encoded by O94680. PMID 22345606.
- diglyceride (1-16:1, 2-18:1) + phosphatidylethanolamine (1-18:0, 2-16:1) ⇌ triglyceride (1-16:1, 2-18:1, 3-16:1) + 1-acylglycerophosphoethanolamine (18:0) in the erm. PE (1-18:0, 2-16:1) diacylglycerol (1-16:1, 2-18:1) acyltransferase, ER membrane (EC 2.3.1.158), encoded by O94680. PMID 22345606.
- diglyceride (1-16:1, 2-18:1) + phosphatidylethanolamine (1-18:1, 2-16:1) ⇌ triglyceride (1-16:1, 2-18:1, 3-16:1) + 1-acylglycerophosphoethanolamine (18:1) in the erm. PE (1-18:1, 2-16:1) diacylglycerol (1-16:1, 2-18:1) acyltransferase, ER membrane (EC 2.3.1.158), encoded by O94680. PMID 22345606.
- diglyceride (1-16:1, 2-18:1) + phosphatidylcholine (1-16:0, 2-16:1) ⇌ triglyceride (1-16:1, 2-18:1, 3-16:1) + 1-acylglycerophosphocholine (16:0) in the erm. PC (1-16:0, 2-16:1) diacylglycerol (1-16:1, 2-18:1) acyltransferase, ER membrane (EC 2.3.1.158), encoded by O94680. PMID 22345606.
- diglyceride (1-16:1, 2-18:1) + phosphatidylcholine (1-16:1, 2-16:1) ⇌ triglyceride (1-16:1, 2-18:1, 3-16:1) + 1-acylglycerophosphocholine (16:1) in the erm. PC (1-16:1, 2-16:1) diacylglycerol (1-16:1, 2-18:1) acyltransferase, ER membrane (EC 2.3.1.158), encoded by O94680. PMID 22345606.
- diglyceride (1-16:1, 2-18:1) + phosphatidylcholine (1-18:1, 2-16:1) ⇌ triglyceride (1-16:1, 2-18:1, 3-16:1) + 1-acylglycerophosphocholine (18:1) in the erm. PC (1-18:1, 2-16:1) diacylglycerol (1-16:1, 2-18:1) acyltransferase, ER membrane (EC 2.3.1.158), encoded by O94680. PMID 22345606.
- diglyceride (1-16:1, 2-18:1) + phosphatidylcholine (1-18:1, 2-18:1) ⇌ triglyceride (1-16:1, 2-18:1, 3-18:1) + 1-acylglycerophosphocholine (18:1) in the erm. PC (1-18:1, 2-18:1) diacylglycerol (1-16:1, 2-18:1) acyltransferase, ER membrane (EC 2.3.1.158), encoded by O94680. PMID 22345606.
- diglyceride (1-16:1, 2-18:1) + phosphatidylethanolamine (1-16:0, 2-18:1) ⇌ triglyceride (1-16:1, 2-18:1, 3-18:1) + 1-acylglycerophosphoethanolamine (16:0) in the erm. PE (1-16:0, 2-18:1) diacylglycerol (1-16:1, 2-18:1) acyltransferase, ER membrane (EC 2.3.1.158), encoded by O94680. PMID 22345606.
- diglyceride (1-16:1, 2-18:1) + phosphatidylethanolamine (1-16:1, 2-18:1) ⇌ triglyceride (1-16:1, 2-18:1, 3-18:1) + 1-acylglycerophosphoethanolamine (16:1) in the erm. PE (1-16:1, 2-18:1) diacylglycerol (1-16:1, 2-18:1) acyltransferase, ER membrane (EC 2.3.1.158), encoded by O94680. PMID 22345606.
- diglyceride (1-16:1, 2-18:1) + phosphatidylethanolamine (1-18:0, 2-18:1) ⇌ triglyceride (1-16:1, 2-18:1, 3-18:1) + 1-acylglycerophosphoethanolamine (18:0) in the erm. PE (1-18:0, 2-18:1) diacylglycerol (1-16:1, 2-18:1) acyltransferase, ER membrane (EC 2.3.1.158), encoded by O94680. PMID 22345606.
- diglyceride (1-16:1, 2-18:1) + phosphatidylethanolamine (1-18:1, 2-18:1) ⇌ triglyceride (1-16:1, 2-18:1, 3-18:1) + 1-acylglycerophosphoethanolamine (18:1) in the erm. PE (1-18:1, 2-18:1) diacylglycerol (1-16:1, 2-18:1) acyltransferase, ER membrane (EC 2.3.1.158), encoded by O94680. PMID 22345606.
- diglyceride (1-16:1, 2-18:1) + phosphatidylcholine (1-16:0, 2-18:1) ⇌ triglyceride (1-16:1, 2-18:1, 3-18:1) + 1-acylglycerophosphocholine (16:0) in the erm. PC (1-16:0, 2-18:1) diacylglycerol (1-16:1, 2-18:1) acyltransferase, ER membrane (EC 2.3.1.158), encoded by O94680. PMID 22345606.
- diglyceride (1-16:1, 2-18:1) + phosphatidylcholine (1-16:1, 2-18:1) ⇌ triglyceride (1-16:1, 2-18:1, 3-18:1) + 1-acylglycerophosphocholine (16:1) in the erm. PC (1-16:1, 2-18:1) diacylglycerol (1-16:1, 2-18:1) acyltransferase, ER membrane (EC 2.3.1.158), encoded by O94680. PMID 22345606.
- diglyceride (1-16:1, 2-18:1) + phosphatidylcholine (1-18:0, 2-18:1) ⇌ triglyceride (1-16:1, 2-18:1, 3-18:1) + 1-acylglycerophosphocholine (18:0) in the erm. PC (1-18:0, 2-18:1) diacylglycerol (1-16:1, 2-18:1) acyltransferase, ER membrane (EC 2.3.1.158), encoded by O94680. PMID 22345606.
- diglyceride (1-18:0, 2-18:1) + phosphatidylcholine (1-18:0, 2-16:1) ⇌ triglyceride (1-18:0, 2-18:1, 3-16:1) + 1-acylglycerophosphocholine (18:0) in the erm. PC (1-18:0, 2-16:1) diacylglycerol (1-18:0, 2-18:1) acyltransferase, ER membrane (EC 2.3.1.158), encoded by O94680. PMID 22345606.
- diglyceride (1-18:0, 2-18:1) + phosphatidylethanolamine (1-16:0, 2-16:1) ⇌ triglyceride (1-18:0, 2-18:1, 3-16:1) + 1-acylglycerophosphoethanolamine (16:0) in the erm. PE (1-16:0, 2-16:1) diacylglycerol (1-18:0, 2-18:1) acyltransferase, ER membrane (EC 2.3.1.158), encoded by O94680. PMID 22345606.
- diglyceride (1-18:0, 2-18:1) + phosphatidylethanolamine (1-16:1, 2-16:1) ⇌ triglyceride (1-18:0, 2-18:1, 3-16:1) + 1-acylglycerophosphoethanolamine (16:1) in the erm. PE (1-16:1, 2-16:1) diacylglycerol (1-18:0, 2-18:1) acyltransferase, ER membrane (EC 2.3.1.158), encoded by O94680. PMID 22345606.
- diglyceride (1-18:0, 2-18:1) + phosphatidylethanolamine (1-18:0, 2-16:1) ⇌ triglyceride (1-18:0, 2-18:1, 3-16:1) + 1-acylglycerophosphoethanolamine (18:0) in the erm. PE (1-18:0, 2-16:1) diacylglycerol (1-18:0, 2-18:1) acyltransferase, ER membrane (EC 2.3.1.158), encoded by O94680. PMID 22345606.
- diglyceride (1-18:0, 2-18:1) + phosphatidylethanolamine (1-18:1, 2-16:1) ⇌ triglyceride (1-18:0, 2-18:1, 3-16:1) + 1-acylglycerophosphoethanolamine (18:1) in the erm. PE (1-18:1, 2-16:1) diacylglycerol (1-18:0, 2-18:1) acyltransferase, ER membrane (EC 2.3.1.158), encoded by O94680. PMID 22345606.
- diglyceride (1-18:0, 2-18:1) + phosphatidylcholine (1-16:0, 2-16:1) ⇌ triglyceride (1-18:0, 2-18:1, 3-16:1) + 1-acylglycerophosphocholine (16:0) in the erm. PC (1-16:0, 2-16:1) diacylglycerol (1-18:0, 2-18:1) acyltransferase, ER membrane (EC 2.3.1.158), encoded by O94680. PMID 22345606.
- diglyceride (1-18:0, 2-18:1) + phosphatidylcholine (1-16:1, 2-16:1) ⇌ triglyceride (1-18:0, 2-18:1, 3-16:1) + 1-acylglycerophosphocholine (16:1) in the erm. PC (1-16:1, 2-16:1) diacylglycerol (1-18:0, 2-18:1) acyltransferase, ER membrane (EC 2.3.1.158), encoded by O94680. PMID 22345606.
- diglyceride (1-18:0, 2-18:1) + phosphatidylcholine (1-18:1, 2-16:1) ⇌ triglyceride (1-18:0, 2-18:1, 3-16:1) + 1-acylglycerophosphocholine (18:1) in the erm. PC (1-18:1, 2-16:1) diacylglycerol (1-18:0, 2-18:1) acyltransferase, ER membrane (EC 2.3.1.158), encoded by O94680. PMID 22345606.
- diglyceride (1-18:0, 2-18:1) + phosphatidylcholine (1-18:1, 2-18:1) ⇌ triglyceride (1-18:0, 2-18:1, 3-18:1) + 1-acylglycerophosphocholine (18:1) in the erm. PC (1-18:1, 2-18:1) diacylglycerol (1-18:0, 2-18:1) acyltransferase, ER membrane (EC 2.3.1.158), encoded by O94680. PMID 22345606.
- diglyceride (1-18:0, 2-18:1) + phosphatidylethanolamine (1-16:0, 2-18:1) ⇌ triglyceride (1-18:0, 2-18:1, 3-18:1) + 1-acylglycerophosphoethanolamine (16:0) in the erm. PE (1-16:0, 2-18:1) diacylglycerol (1-18:0, 2-18:1) acyltransferase, ER membrane (EC 2.3.1.158), encoded by O94680. PMID 22345606.
- diglyceride (1-18:0, 2-18:1) + phosphatidylethanolamine (1-16:1, 2-18:1) ⇌ triglyceride (1-18:0, 2-18:1, 3-18:1) + 1-acylglycerophosphoethanolamine (16:1) in the erm. PE (1-16:1, 2-18:1) diacylglycerol (1-18:0, 2-18:1) acyltransferase, ER membrane (EC 2.3.1.158), encoded by O94680. PMID 22345606.
- diglyceride (1-18:0, 2-18:1) + phosphatidylethanolamine (1-18:0, 2-18:1) ⇌ triglyceride (1-18:0, 2-18:1, 3-18:1) + 1-acylglycerophosphoethanolamine (18:0) in the erm. PE (1-18:0, 2-18:1) diacylglycerol (1-18:0, 2-18:1) acyltransferase, ER membrane (EC 2.3.1.158), encoded by O94680. PMID 22345606.
- diglyceride (1-18:0, 2-18:1) + phosphatidylethanolamine (1-18:1, 2-18:1) ⇌ triglyceride (1-18:0, 2-18:1, 3-18:1) + 1-acylglycerophosphoethanolamine (18:1) in the erm. PE (1-18:1, 2-18:1) diacylglycerol (1-18:0, 2-18:1) acyltransferase, ER membrane (EC 2.3.1.158), encoded by O94680. PMID 22345606.
- diglyceride (1-18:0, 2-18:1) + phosphatidylcholine (1-16:0, 2-18:1) ⇌ triglyceride (1-18:0, 2-18:1, 3-18:1) + 1-acylglycerophosphocholine (16:0) in the erm. PC (1-16:0, 2-18:1) diacylglycerol (1-18:0, 2-18:1) acyltransferase, ER membrane (EC 2.3.1.158), encoded by O94680. PMID 22345606.
- diglyceride (1-18:0, 2-18:1) + phosphatidylcholine (1-16:1, 2-18:1) ⇌ triglyceride (1-18:0, 2-18:1, 3-18:1) + 1-acylglycerophosphocholine (16:1) in the erm. PC (1-16:1, 2-18:1) diacylglycerol (1-18:0, 2-18:1) acyltransferase, ER membrane (EC 2.3.1.158), encoded by O94680. PMID 22345606.
- diglyceride (1-18:0, 2-18:1) + phosphatidylcholine (1-18:0, 2-18:1) ⇌ triglyceride (1-18:0, 2-18:1, 3-18:1) + 1-acylglycerophosphocholine (18:0) in the erm. PC (1-18:0, 2-18:1) diacylglycerol (1-18:0, 2-18:1) acyltransferase, ER membrane (EC 2.3.1.158), encoded by O94680. PMID 22345606.
- diglyceride (1-18:1, 2-18:1) + phosphatidylcholine (1-18:0, 2-16:1) ⇌ triglyceride (1-18:1, 2-18:1, 3-16:1) + 1-acylglycerophosphocholine (18:0) in the erm. PC (1-18:0, 2-16:1) diacylglycerol (1-18:1, 2-18:1) acyltransferase, ER membrane (EC 2.3.1.158), encoded by O94680. PMID 22345606.
- diglyceride (1-18:1, 2-18:1) + phosphatidylethanolamine (1-16:0, 2-16:1) ⇌ triglyceride (1-18:1, 2-18:1, 3-16:1) + 1-acylglycerophosphoethanolamine (16:0) in the erm. PE (1-16:0, 2-16:1) diacylglycerol (1-18:1, 2-18:1) acyltransferase, ER membrane (EC 2.3.1.158), encoded by O94680. PMID 22345606.
- diglyceride (1-18:1, 2-18:1) + phosphatidylethanolamine (1-16:1, 2-16:1) ⇌ triglyceride (1-18:1, 2-18:1, 3-16:1) + 1-acylglycerophosphoethanolamine (16:1) in the erm. PE (1-16:1, 2-16:1) diacylglycerol (1-18:1, 2-18:1) acyltransferase, ER membrane (EC 2.3.1.158), encoded by O94680. PMID 22345606.
- diglyceride (1-18:1, 2-18:1) + phosphatidylethanolamine (1-18:0, 2-16:1) ⇌ triglyceride (1-18:1, 2-18:1, 3-16:1) + 1-acylglycerophosphoethanolamine (18:0) in the erm. PE (1-18:0, 2-16:1) diacylglycerol (1-18:1, 2-18:1) acyltransferase, ER membrane (EC 2.3.1.158), encoded by O94680. PMID 22345606.
- diglyceride (1-18:1, 2-18:1) + phosphatidylethanolamine (1-18:1, 2-16:1) ⇌ triglyceride (1-18:1, 2-18:1, 3-16:1) + 1-acylglycerophosphoethanolamine (18:1) in the erm. PE (1-18:1, 2-16:1) diacylglycerol (1-18:1, 2-18:1) acyltransferase, ER membrane (EC 2.3.1.158), encoded by O94680. PMID 22345606.
- diglyceride (1-18:1, 2-18:1) + phosphatidylcholine (1-16:0, 2-16:1) ⇌ triglyceride (1-18:1, 2-18:1, 3-16:1) + 1-acylglycerophosphocholine (16:0) in the erm. PC (1-16:0, 2-16:1) diacylglycerol (1-18:1, 2-18:1) acyltransferase, ER membrane (EC 2.3.1.158), encoded by O94680. PMID 22345606.
- diglyceride (1-18:1, 2-18:1) + phosphatidylcholine (1-16:1, 2-16:1) ⇌ triglyceride (1-18:1, 2-18:1, 3-16:1) + 1-acylglycerophosphocholine (16:1) in the erm. PC (1-16:1, 2-16:1) diacylglycerol (1-18:1, 2-18:1) acyltransferase, ER membrane (EC 2.3.1.158), encoded by O94680. PMID 22345606.
- diglyceride (1-18:1, 2-18:1) + phosphatidylcholine (1-18:1, 2-16:1) ⇌ triglyceride (1-18:1, 2-18:1, 3-16:1) + 1-acylglycerophosphocholine (18:1) in the erm. PC (1-18:1, 2-16:1) diacylglycerol (1-18:1, 2-18:1) acyltransferase, ER membrane (EC 2.3.1.158), encoded by O94680. PMID 22345606.
- diglyceride (1-18:1, 2-18:1) + phosphatidylcholine (1-18:1, 2-18:1) ⇌ triglyceride (1-18:1, 2-18:1, 3-18:1) + 1-acylglycerophosphocholine (18:1) in the erm. PC (1-18:1, 2-18:1) diacylglycerol (1-18:1, 2-18:1) acyltransferase, ER membrane (EC 2.3.1.158), encoded by O94680. PMID 22345606.
- diglyceride (1-18:1, 2-18:1) + phosphatidylethanolamine (1-16:0, 2-18:1) ⇌ triglyceride (1-18:1, 2-18:1, 3-18:1) + 1-acylglycerophosphoethanolamine (16:0) in the erm. PE (1-16:0, 2-18:1) diacylglycerol (1-18:1, 2-18:1) acyltransferase, ER membrane (EC 2.3.1.158), encoded by O94680. PMID 22345606.
- diglyceride (1-18:1, 2-18:1) + phosphatidylethanolamine (1-16:1, 2-18:1) ⇌ triglyceride (1-18:1, 2-18:1, 3-18:1) + 1-acylglycerophosphoethanolamine (16:1) in the erm. PE (1-16:1, 2-18:1) diacylglycerol (1-18:1, 2-18:1) acyltransferase, ER membrane (EC 2.3.1.158), encoded by O94680. PMID 22345606.
- diglyceride (1-18:1, 2-18:1) + phosphatidylethanolamine (1-18:0, 2-18:1) ⇌ triglyceride (1-18:1, 2-18:1, 3-18:1) + 1-acylglycerophosphoethanolamine (18:0) in the erm. PE (1-18:0, 2-18:1) diacylglycerol (1-18:1, 2-18:1) acyltransferase, ER membrane (EC 2.3.1.158), encoded by O94680. PMID 22345606.
- diglyceride (1-18:1, 2-18:1) + phosphatidylethanolamine (1-18:1, 2-18:1) ⇌ triglyceride (1-18:1, 2-18:1, 3-18:1) + 1-acylglycerophosphoethanolamine (18:1) in the erm. PE (1-18:1, 2-18:1) diacylglycerol (1-18:1, 2-18:1) acyltransferase, ER membrane (EC 2.3.1.158), encoded by O94680. PMID 22345606.
- diglyceride (1-18:1, 2-18:1) + phosphatidylcholine (1-16:0, 2-18:1) ⇌ triglyceride (1-18:1, 2-18:1, 3-18:1) + 1-acylglycerophosphocholine (16:0) in the erm. PC (1-16:0, 2-18:1) diacylglycerol (1-18:1, 2-18:1) acyltransferase, ER membrane (EC 2.3.1.158), encoded by O94680. PMID 22345606.
- diglyceride (1-18:1, 2-18:1) + phosphatidylcholine (1-16:1, 2-18:1) ⇌ triglyceride (1-18:1, 2-18:1, 3-18:1) + 1-acylglycerophosphocholine (16:1) in the erm. PC (1-16:1, 2-18:1) diacylglycerol (1-18:1, 2-18:1) acyltransferase, ER membrane (EC 2.3.1.158), encoded by O94680. PMID 22345606.
- diglyceride (1-18:1, 2-18:1) + phosphatidylcholine (1-18:0, 2-18:1) ⇌ triglyceride (1-18:1, 2-18:1, 3-18:1) + 1-acylglycerophosphocholine (18:0) in the erm. PC (1-18:0, 2-18:1) diacylglycerol (1-18:1, 2-18:1) acyltransferase, ER membrane (EC 2.3.1.158), encoded by O94680. PMID 22345606.
- palmitoleoyl-CoA(4-) + diglyceride (1-16:0, 2-18:1) → CoA + triglyceride (1-16:0, 2-18:1, 3-16:1) in the erm. diacylglycerol acyltransferase (1-16:0, 2-18:1, 3-16:1), ER membrane (EC 2.3.1.20, 2.3.1.22, 2.3.1.26), encoded by O74850 or Q9UU82 or Q10269. PMID 22345606.
- palmitoleoyl-CoA(4-) + diglyceride (1-16:1, 2-16:1) → CoA + triglyceride (1-16:1, 2-16:1, 3-16:1) in the erm. diacylglycerol acyltransferase (1-16:1, 2-16:1, 3-16:1), ER membrane (EC 2.3.1.20, 2.3.1.22, 2.3.1.26), encoded by O74850 or Q9UU82 or Q10269. PMID 22345606.
- palmitoleoyl-CoA(4-) + diglyceride (1-16:1, 2-18:1) → CoA + triglyceride (1-16:1, 2-18:1, 3-16:1) in the erm. diacylglycerol acyltransferase (1-16:1, 2-18:1, 3-16:1), ER membrane (EC 2.3.1.20, 2.3.1.22, 2.3.1.26), encoded by O74850 or Q9UU82 or Q10269. PMID 22345606.
- palmitoleoyl-CoA(4-) + diglyceride (1-18:0, 2-16:1) → CoA + triglyceride (1-18:0, 2-16:1, 3-16:1) in the erm. diacylglycerol acyltransferase (1-18:0, 2-16:1, 3-16:1), ER membrane (EC 2.3.1.20, 2.3.1.22, 2.3.1.26), encoded by O74850 or Q9UU82 or Q10269. PMID 22345606.
- palmitoleoyl-CoA(4-) + diglyceride (1-18:0, 2-18:1) → CoA + triglyceride (1-18:0, 2-18:1, 3-16:1) in the erm. diacylglycerol acyltransferase (1-18:0, 2-18:1, 3-16:1), ER membrane (EC 2.3.1.20, 2.3.1.22, 2.3.1.26), encoded by O74850 or Q9UU82 or Q10269. PMID 22345606.
- palmitoleoyl-CoA(4-) + diglyceride (1-18:1, 2-16:1) → CoA + triglyceride (1-18:1, 2-16:1, 3-16:1) in the erm. diacylglycerol acyltransferase (1-18:1, 2-16:1, 3-16:1), ER membrane (EC 2.3.1.20, 2.3.1.22, 2.3.1.26), encoded by O74850 or Q9UU82 or Q10269. PMID 22345606.
- palmitoleoyl-CoA(4-) + diglyceride (1-18:1, 2-18:1) → CoA + triglyceride (1-18:1, 2-18:1, 3-16:1) in the erm. diacylglycerol acyltransferase (1-18:1, 2-18:1, 3-16:1), ER membrane (EC 2.3.1.20, 2.3.1.22, 2.3.1.26), encoded by O74850 or Q9UU82 or Q10269. PMID 22345606.
- stearoyl-CoA + diglyceride (1-16:0, 2-16:1) → CoA + triglyceride (1-16:0, 2-16:1, 3-18:0) in the erm. diacylglycerol acyltransferase (1-16:0, 2-16:1, 3-18:0), ER membrane (EC 2.3.1.20, 2.3.1.22, 2.3.1.26), encoded by O74850 or Q9UU82 or Q10269. PMID 22345606.
- stearoyl-CoA + diglyceride (1-16:0, 2-18:1) → CoA + triglyceride (1-16:0, 2-18:1, 3-18:0) in the erm. diacylglycerol acyltransferase (1-16:0, 2-18:1, 3-18:0), ER membrane (EC 2.3.1.20, 2.3.1.22, 2.3.1.26), encoded by O74850 or Q9UU82 or Q10269. PMID 22345606.
- stearoyl-CoA + diglyceride (1-16:1, 2-16:1) → CoA + triglyceride (1-16:1, 2-16:1, 3-18:0) in the erm. diacylglycerol acyltransferase (1-16:1, 2-16:1, 3-18:0), ER membrane (EC 2.3.1.20, 2.3.1.22, 2.3.1.26), encoded by O74850 or Q9UU82 or Q10269. PMID 22345606.
- stearoyl-CoA + diglyceride (1-16:1, 2-18:1) → CoA + triglyceride (1-16:1, 2-18:1, 3-18:0) in the erm. diacylglycerol acyltransferase (1-16:1, 2-18:1, 3-18:0), ER membrane (EC 2.3.1.20, 2.3.1.22, 2.3.1.26), encoded by O74850 or Q9UU82 or Q10269. PMID 22345606.
- stearoyl-CoA + diglyceride (1-18:0, 2-16:1) → CoA + triglyceride (1-18:0, 2-16:1, 3-18:0) in the erm. diacylglycerol acyltransferase (1-18:0, 2-16:1, 3-18:0), ER membrane (EC 2.3.1.20, 2.3.1.22, 2.3.1.26), encoded by O74850 or Q9UU82 or Q10269. PMID 22345606.
- stearoyl-CoA + diglyceride (1-18:0, 2-18:1) → CoA + triglyceride (1-18:0, 2-18:1, 3-18:0) in the erm. diacylglycerol acyltransferase (1-18:0, 2-18:1, 3-18:0), ER membrane (EC 2.3.1.20, 2.3.1.22, 2.3.1.26), encoded by O74850 or Q9UU82 or Q10269. PMID 22345606.
- stearoyl-CoA + diglyceride (1-18:1, 2-16:1) → CoA + triglyceride (1-18:1, 2-16:1, 3-18:0) in the erm. diacylglycerol acyltransferase (1-18:1, 2-16:1, 3-18:0), ER membrane (EC 2.3.1.20, 2.3.1.22, 2.3.1.26), encoded by O74850 or Q9UU82 or Q10269. PMID 22345606.
- stearoyl-CoA + diglyceride (1-18:1, 2-18:1) → CoA + triglyceride (1-18:1, 2-18:1, 3-18:0) in the erm. diacylglycerol acyltransferase (1-18:1, 2-18:1, 3-18:0), ER membrane (EC 2.3.1.20, 2.3.1.22, 2.3.1.26), encoded by O74850 or Q9UU82 or Q10269. PMID 22345606.
- oleoyl-CoA + diglyceride (1-16:0, 2-16:1) → CoA + triglyceride (1-16:0, 2-16:1, 3-18:1) in the erm. diacylglycerol acyltransferase (1-16:0, 2-16:1, 3-18:1), ER membrane (EC 2.3.1.20, 2.3.1.22, 2.3.1.26), encoded by O74850 or Q9UU82 or Q10269. PMID 22345606.
- oleoyl-CoA + diglyceride (1-16:0, 2-18:1) → CoA + triglyceride (1-16:0, 2-18:1, 3-18:1) in the erm. diacylglycerol acyltransferase (1-16:0, 2-18:1, 3-18:1), ER membrane (EC 2.3.1.20, 2.3.1.22, 2.3.1.26), encoded by O74850 or Q9UU82 or Q10269. PMID 22345606.
- oleoyl-CoA + diglyceride (1-16:1, 2-16:1) → CoA + triglyceride (1-16:1, 2-16:1, 3-18:1) in the erm. diacylglycerol acyltransferase (1-16:1, 2-16:1, 3-18:1), ER membrane (EC 2.3.1.20, 2.3.1.22, 2.3.1.26), encoded by O74850 or Q9UU82 or Q10269. PMID 22345606.
- oleoyl-CoA + diglyceride (1-16:1, 2-18:1) → CoA + triglyceride (1-16:1, 2-18:1, 3-18:1) in the erm. diacylglycerol acyltransferase (1-16:1, 2-18:1, 3-18:1), ER membrane (EC 2.3.1.20, 2.3.1.22, 2.3.1.26), encoded by O74850 or Q9UU82 or Q10269. PMID 22345606.
- oleoyl-CoA + diglyceride (1-18:0, 2-16:1) → CoA + triglyceride (1-18:0, 2-16:1, 3-18:1) in the erm. diacylglycerol acyltransferase (1-18:0, 2-16:1, 3-18:1), ER membrane (EC 2.3.1.20, 2.3.1.22, 2.3.1.26), encoded by O74850 or Q9UU82 or Q10269. PMID 22345606.
- oleoyl-CoA + diglyceride (1-18:0, 2-18:1) → CoA + triglyceride (1-18:0, 2-18:1, 3-18:1) in the erm. diacylglycerol acyltransferase (1-18:0, 2-18:1, 3-18:1), ER membrane (EC 2.3.1.20, 2.3.1.22, 2.3.1.26), encoded by O74850 or Q9UU82 or Q10269. PMID 22345606.
- oleoyl-CoA + diglyceride (1-18:1, 2-16:1) → CoA + triglyceride (1-18:1, 2-16:1, 3-18:1) in the erm. diacylglycerol acyltransferase (1-18:1, 2-16:1, 3-18:1), ER membrane (EC 2.3.1.20, 2.3.1.22, 2.3.1.26), encoded by O74850 or Q9UU82 or Q10269. PMID 22345606.
- oleoyl-CoA + diglyceride (1-18:1, 2-18:1) → CoA + triglyceride (1-18:1, 2-18:1, 3-18:1) in the erm. diacylglycerol acyltransferase (1-18:1, 2-18:1, 3-18:1), ER membrane (EC 2.3.1.20, 2.3.1.22, 2.3.1.26), encoded by O74850 or Q9UU82 or Q10269. PMID 22345606.
- H2O + 1-acyl-sn-glycerol 3-phosphate (16:0) → 2 H+ + phosphate + 1-monoglyceride (16:0) in the cytosol. lysoPA phosphatase (16:0), cytoplasm, encoded by Q09893. PMID 22345606. model.S(601,1914) curated (PR #222)
- H2O + 1-acyl-sn-glycerol 3-phosphate (16:1) → 2 H+ + phosphate + 1-monoglyceride (16:1) in the cytosol. lysoPA phosphatase (16:1), cytoplasm, encoded by Q09893. PMID 22345606. model.S(601,1915) curated (PR #222)
- H2O + 1-acyl-sn-glycerol 3-phosphate (18:0) → 2 H+ + phosphate + 1-monoglyceride (18:0) in the cytosol. lysoPA phosphatase (18:0), cytoplasm, encoded by Q09893. PMID 22345606. model.S(601,1916) curated (PR #222)
- H2O + 1-acyl-sn-glycerol 3-phosphate (18:1) → 2 H+ + phosphate + 1-monoglyceride (18:1) in the cytosol. lysoPA phosphatase (18:1), cytoplasm, encoded by Q09893. PMID 22345606. model.S(601,1917) curated (PR #222)
- H2O + 1-acyl-sn-glycerol 3-phosphate (16:0) → phosphate + 2 H+ + 1-monoglyceride (16:0) in the vm. lysoPA phosphatase (16:0), vacuolar membrane (EC 3.1.3.4, 3.1.3.81), encoded by Q9UUA6. PMID 22345606. model.S(1658,1918) curated (PR #222)
- H2O + 1-acyl-sn-glycerol 3-phosphate (16:1) → phosphate + 2 H+ + 1-monoglyceride (16:1) in the vm. lysoPA phosphatase (16:1), vacuolar membrane (EC 3.1.3.4, 3.1.3.81), encoded by Q9UUA6. PMID 22345606. model.S(1658,1919) curated (PR #222)
- H2O + 1-acyl-sn-glycerol 3-phosphate (18:0) → phosphate + 2 H+ + 1-monoglyceride (18:0) in the vm. lysoPA phosphatase (18:0), vacuolar membrane (EC 3.1.3.4, 3.1.3.81), encoded by Q9UUA6. PMID 22345606. model.S(1658,1920) curated (PR #222)
- H2O + 1-acyl-sn-glycerol 3-phosphate (18:1) → phosphate + 2 H+ + 1-monoglyceride (18:1) in the vm. lysoPA phosphatase (18:1), vacuolar membrane (EC 3.1.3.4, 3.1.3.81), encoded by Q9UUA6. PMID 22345606. model.S(1658,1921) curated (PR #222)
- H2O + 1-acyl-sn-glycerol 3-phosphate (16:0) → phosphate + 2 H+ + 1-monoglyceride (16:0) in the gm. lysoPA phosphatase (16:0), Golgi membrane (EC 3.1.3.-, 3.1.3.4), encoded by Q9UUA6. PMID 22345606. model.S(1640,1922) curated (PR #222)
- H2O + 1-acyl-sn-glycerol 3-phosphate (16:1) → phosphate + 2 H+ + 1-monoglyceride (16:1) in the gm. lysoPA phosphatase (16:1), Golgi membrane (EC 3.1.3.-, 3.1.3.4), encoded by Q9UUA6. PMID 22345606. model.S(1640,1923) curated (PR #222)
- H2O + 1-acyl-sn-glycerol 3-phosphate (18:0) → phosphate + 2 H+ + 1-monoglyceride (18:0) in the gm. lysoPA phosphatase (18:0), Golgi membrane (EC 3.1.3.-, 3.1.3.4), encoded by Q9UUA6. PMID 22345606. model.S(1640,1924) curated (PR #222)
- H2O + 1-acyl-sn-glycerol 3-phosphate (18:1) → phosphate + 2 H+ + 1-monoglyceride (18:1) in the gm. lysoPA phosphatase (18:1), Golgi membrane (EC 3.1.3.-, 3.1.3.4), encoded by Q9UUA6. PMID 22345606. model.S(1640,1925) curated (PR #222)
- H2O + phosphatidylcholine (1-16:0, 2-16:1) → H+ + palmitoleate + 1-acylglycerophosphocholine (16:0) in the lp. PC phospholipase A2 (1-16:0, 2-16:1), lipid particle (EC 3.1.1.3), encoded by Q9Y827 or Q9Y7P3. PMID 22345606.
- H2O + phosphatidylcholine (1-16:1, 2-16:1) → H+ + palmitoleate + 1-acylglycerophosphocholine (16:1) in the lp. PC phospholipase A2 (1-16:1, 2-16:1), lipid particle (EC 3.1.1.3), encoded by Q9Y827 or Q9Y7P3. PMID 22345606.
- H2O + phosphatidylcholine (1-18:0, 2-16:1) → H+ + palmitoleate + 1-acylglycerophosphocholine (18:0) in the lp. PC phospholipase A2 (1-18:0, 2-16:1), lipid particle (EC 3.1.1.3), encoded by Q9Y827 or Q9Y7P3. PMID 22345606.
- H2O + phosphatidylcholine (1-18:1, 2-16:1) → H+ + palmitoleate + 1-acylglycerophosphocholine (18:1) in the lp. PC phospholipase A2 (1-18:1, 2-16:1), lipid particle (EC 3.1.1.3), encoded by Q9Y827 or Q9Y7P3. PMID 22345606.
- H2O + phosphatidylcholine (1-16:0, 2-18:1) → H+ + oleate + 1-acylglycerophosphocholine (16:0) in the lp. PC phospholipase A2 (1-16:0, 2-18:1), lipid particle (EC 3.1.1.3), encoded by Q9Y827 or Q9Y7P3. PMID 22345606.
- H2O + phosphatidylcholine (1-16:1, 2-18:1) → H+ + oleate + 1-acylglycerophosphocholine (16:1) in the lp. PC phospholipase A2 (1-16:1, 2-18:1), lipid particle (EC 3.1.1.3), encoded by Q9Y827 or Q9Y7P3. PMID 22345606.
- H2O + phosphatidylcholine (1-18:0, 2-18:1) → H+ + oleate + 1-acylglycerophosphocholine (18:0) in the lp. PC phospholipase A2 (1-18:0, 2-18:1), lipid particle (EC 3.1.1.3), encoded by Q9Y827 or Q9Y7P3. PMID 22345606.
- H2O + phosphatidylcholine (1-18:1, 2-18:1) → H+ + oleate + 1-acylglycerophosphocholine (18:1) in the lp. PC phospholipase A2 (1-18:1, 2-18:1), lipid particle (EC 3.1.1.3), encoded by Q9Y827 or Q9Y7P3. PMID 22345606.
- H2O + phosphatidylethanolamine (1-16:0, 2-16:1) → H+ + palmitoleate + 1-acylglycerophosphoethanolamine (16:0) in the lp. PE phospholipase A2 (1-16:0, 2-16:1), lipid particle (EC 3.1.1.3), encoded by Q9Y827 or Q9Y7P3. PMID 22345606.
- oleoyl-CoA + 1-acylglycerophosphoethanolamine (16:0) → CoA + phosphatidylethanolamine (1-16:0, 2-18:1) in the lp. lysoPE (1-16:0) oleoyl-CoA acyltransferase, lipid particle (EC 3.1.1.3), encoded by Q9Y7P3. PMID 20016004.
- H2O + phosphatidylethanolamine (1-16:0, 2-18:1) → H+ + oleate + 1-acylglycerophosphoethanolamine (16:0) in the lp. PE phospholipase A2 (1-16:0, 2-18:1), lipid particle (EC 3.1.1.3), encoded by Q9Y827 or Q9Y7P3. PMID 22345606.
- H2O + phosphatidylethanolamine (1-16:1, 2-16:1) → H+ + palmitoleate + 1-acylglycerophosphoethanolamine (16:1) in the lp. PE phospholipase A2 (1-16:1, 2-16:1), lipid particle (EC 3.1.1.3), encoded by Q9Y827 or Q9Y7P3. PMID 22345606.
- oleoyl-CoA + 1-acylglycerophosphoethanolamine (16:1) → CoA + phosphatidylethanolamine (1-16:1, 2-18:1) in the lp. lysoPE (1-16:1) oleoyl-CoA acyltransferase, lipid particle (EC 3.1.1.3), encoded by Q9Y7P3. PMID 20016004.
- H2O + phosphatidylethanolamine (1-16:1, 2-18:1) → H+ + oleate + 1-acylglycerophosphoethanolamine (16:1) in the lp. PE phospholipase A2 (1-16:1, 2-18:1), lipid particle (EC 3.1.1.3), encoded by Q9Y827 or Q9Y7P3. PMID 22345606.
- H2O + phosphatidylethanolamine (1-18:0, 2-16:1) → H+ + palmitoleate + 1-acylglycerophosphoethanolamine (18:0) in the lp. PE phospholipase A2 (1-18:0, 2-16:1), lipid particle (EC 3.1.1.3), encoded by Q9Y827 or Q9Y7P3. PMID 22345606.
- oleoyl-CoA + 1-acylglycerophosphoethanolamine (18:0) → CoA + phosphatidylethanolamine (1-18:0, 2-18:1) in the lp. lysoPE (1-18:0) oleoyl-CoA acyltransferase, lipid particle (EC 3.1.1.3), encoded by Q9Y7P3. PMID 20016004.
- H2O + phosphatidylethanolamine (1-18:0, 2-18:1) → H+ + oleate + 1-acylglycerophosphoethanolamine (18:0) in the lp. PE phospholipase A2 (1-18:0, 2-18:1), lipid particle (EC 3.1.1.3), encoded by Q9Y827 or Q9Y7P3. PMID 22345606.
- H2O + phosphatidylethanolamine (1-18:1, 2-16:1) → H+ + palmitoleate + 1-acylglycerophosphoethanolamine (18:1) in the lp. PE phospholipase A2 (1-18:1, 2-16:1), lipid particle (EC 3.1.1.3), encoded by Q9Y827 or Q9Y7P3. PMID 22345606.
- oleoyl-CoA + 1-acylglycerophosphoethanolamine (18:1) → CoA + phosphatidylethanolamine (1-18:1, 2-18:1) in the lp. lysoPE (1-18:1) oleoyl-CoA acyltransferase, lipid particle (EC 3.1.1.3), encoded by Q9Y7P3. PMID 20016004.
- H2O + phosphatidylethanolamine (1-18:1, 2-18:1) → H+ + oleate + 1-acylglycerophosphoethanolamine (18:1) in the lp. PE phospholipase A2 (1-18:1, 2-18:1), lipid particle (EC 3.1.1.3), encoded by Q9Y827 or Q9Y7P3. PMID 22345606.